One subsystem of FNED7-bin-1 (celawson87/reverseEcology), a genome-scale metabolic model of an organism or community that the file does not name: 5 reactions and 6 genes.
The model file names no subsystems; reactions are grouped by the subsystem or pathway that their identifiers have in BiGG, VMH, KEGG or MetaCyc, so a group may be only a fragment of its pathway.

1. ATP:D-tagatose-6-phosphate 1-phosphotransferase, EC 2.7.1.11, 2.7.1.144, 2.7.1.56
   ATP + D-Tagatose 6-phosphate ⇌ ADP + H+ + D-Tagatose 1,6-biphosphate  (cytosol)
   Genes: FNED7-bin-1_CDS_2707

2. D tagatose 1 6 bisphosphate D glyceraldehyde 3 phosphate lyase glycerone phosphate forming, EC 4.1.2.40
   D-Tagatose 1,6-biphosphate ⇌ Glycerone-phosphate + Glyceraldehyde3-phosphate  (cytosol)
   Genes: FNED7-bin-1_CDS_380

3. UDPglucose 4-epimerase, EC 5.1.3.2
   UDP-glucose ⇌ UDP-galactose  (cytosol)
   Genes: FNED7-bin-1_CDS_2362 or FNED7-bin-1_CDS_1917

4. UTP alpha D galactose 1 phosphate uridylyltransferase, EC 2.7.7.10
   UTP + D-Galactose 1-phosphate ⇌ PPi + UDP-galactose  (cytosol)
   Genes: FNED7-bin-1_CDS_2363

5. Raffinose fructohydrolase, EC 3.2.1.26
   H2O + Melitose → D-Fructose + Melibiose  (cytosol)
   Genes: FNED7-bin-1_CDS_1999

Genes: FNED7-bin-1_CDS_2707, FNED7-bin-1_CDS_2362, FNED7-bin-1_CDS_1917, FNED7-bin-1_CDS_380, FNED7-bin-1_CDS_2363, FNED7-bin-1_CDS_1999

Subsystem: Galactose metabolism